model_iRV930 (hongzhonglu/AlphaGEM): Phenylalanine metabolism
Organism: an organism or community that the file does not name
4 reactions and 5 genes.

1. Phenethylamine+Oxygen+H2O<=>Phenylacetaldehyde+Ammonia+Hydrogenperoxide (R02613_C25__cyto), EC 1.4.3.4
   Oxygen + Phenethylamine + H2O <=> Ammonia + Hydrogen peroxide + Phenylacetaldehyde  (CYTOPLASM)
   KEGG R02613

2. Phenylacetaldehyde+NAD++H2O<=>Phenylaceticacid+NADH+H+ (R02536_C25__cyto), EC 1.2.1.39, 1.2.1.5
   NAD+ + Phenylacetaldehyde + H2O <=> NADH + H+ + Phenylacetic acid  (CYTOPLASM)
   Genes: CAALFM_C103440CA or ALD6
   KEGG R02536

3. Phenylacetaldehyde+NADP++H2O<=>Phenylaceticacid+NADPH+H+ (R02537_C25__cyto), EC 1.2.1.5
   NADP+ + Phenylacetaldehyde + H2O <=> NADPH + H+ + Phenylacetic acid  (CYTOPLASM)
   Genes: ALD6 or CAALFM_C103440CA
   KEGG R02537

4. L-Phenylalanine+2-Oxoglutarate<=>Phenylpyruvate+L-Glutamate (R00694_C25__cyto), EC 2.6.1.5, 2.6.1.57, 2.6.1.9
   2-Oxoglutarate + L-Phenylalanine <=> Phenylpyruvate + L-Glutamate  (CYTOPLASM)
   Genes: ARO8 or HIS5 or ARO9
   KEGG R00694

Genes: ARO8, HIS5, ARO9, CAALFM_C103440CA, ALD6